superpathway of hexuronide and hexuronate degradation in an organism or community that the file does not name
Subsystem of 4_Group3_ENRICHMENT (AuReMe/MeneVal), a genome-scale metabolic model of an organism or community that the file does not name. It holds 8 reactions and 7 genes.
The model file names no subsystems; reactions are grouped by the subsystem or pathway that their identifiers have in BiGG, VMH, KEGG or MetaCyc, so a group may be only a fragment of its pathway.

1. Altronate hydrolase (ALTRODEHYDRAT-RXN)
   D-altronate => H2O + 2-dehydro-3-deoxy-D-gluconate  (cytosol)
   Genes: c3849

2. 2-dehydro-3-deoxygluconokinase (DEOXYGLUCONOKIN-RXN)
   2-dehydro-3-deoxy-D-gluconate + ATP => H+ + 2-dehydro-3-deoxy-D-gluconate 6-phosphate + ADP  (cytosol)
   Genes: (c2176) or (c4337)

3. Beta-glucuronidase (BETA-GLUCURONID-RXN)
   H2O + a β-D-glucuronoside => an alcohol + D-glucopyranuronate  (cytosol)
   Genes: c2009

4. RXN-14693
   D-glucopyranuronate <=> aldehydo-D-glucuronate  (cytosol)

5. Uronate isomerase (GLUCUROISOM-RXN)
   aldehydo-D-glucuronate <=> D-fructuronate  (cytosol)
   Genes: c3850

6. D-mannonate oxidoreductase (MANNONOXIDOREDUCT-RXN)
   D-mannonate + NAD+ <=> D-fructuronate + NADH + H+  (cytosol)
   Genes: c5403

7. Uronate isomerase (GALACTUROISOM-RXN)
   aldehydo-D-galacturonate <=> D-tagaturonate  (cytosol)
   Genes: c3850

8. Mannonate dehydratase (MANNONDEHYDRAT-RXN)
   D-mannonate => 2-dehydro-3-deoxy-D-gluconate + H2O  (cytosol)
   Genes: c5402